One subsystem of 1496.6058.PATRIC.KEGGprot.bhi (csbl/cdifficile_diet_interactions), a genome-scale metabolic model of an organism or community that the file does not name: 28 reactions and 65 genes.
The model file names no subsystems; reactions are grouped by the subsystem or pathway that their identifiers have in BiGG, VMH, KEGG or MetaCyc, so a group may be only a fragment of its pathway.
The model names genes by KEGG entries, such as bce:BC0441. These are probably homologs, not this organism's own genes.

1. ATP:alpha-D-glucose 6-phosphotransferase, EC 2.7.1.1, 2.7.1.2
   ALPHA-D-GLUCOSE + ATP <-> 6-O-phosphonato-alpha-D-glucopyranose + ADP + H+  (cytosol)
   Genes: bce:BC0441 or myl:C3E77_01360 or pnr:AT302_01195 or cdf:CD630_24590 or upv:EJN92_03410 or mtim:DIR46_18455 or mfla:GO485_10425 or plw:D5F53_09795 or vil:CFK37_10350 or aqt:FN924_15425

2. Protein-N(pai)-phosphohistidine:sugar N(pai)-phosphotransferase, EC 2.7.1.69
   Protein N-pros-phosphohistidine + ALPHA-D-GLUCOSE <-> Protein histidine + 6-O-phosphonato-alpha-D-glucopyranose  (cytosol)
   Genes: pdc:CDIF630_03341 or cdf:CD630_30270 or cdf:CD630_25100 or cdf:CD630_30300 or vta:B1055 or cdc:CD196_2357 or cdf:CD630_31030 or cdf:CD630_13360 or cdf:CD630_26670

3. Protein-N(pai)-phosphohistidine:sugar N(pai)-phosphotransferase, EC 2.7.1.69
   Salicin + Protein N-pros-phosphohistidine <-> Salicin-6P + Protein histidine  (cytosol)
   Genes: pdc:CDIF630_03341 or cdf:CD630_30270 or cdc:CD196_2357 or cdf:CD630_31030 or sod:Sant_P0089

4. Salicin 6-phosphate glucohydrolase, EC 3.2.1.86
   Salicin-6P + H2O <-> Saligenin + beta-D-Glucose 6-phosphate  (cytosol)
   Genes: cdf:CD630_31240 or cdc:CD196_0374 or cdc:CD196_2927 or cdc:CD196_2731 or cdf:CD630_31150 or cdf:CD630_30950 or pdc:CDIF630_03362 or cdf:CD630_08180 or cdf:CD630_31360

5. Arbutin 6-phosphate glucohydrolase, EC 3.2.1.86
   Arbutin-6P + H2O <-> Quinol + beta-D-Glucose 6-phosphate  (cytosol)
   Genes: cdf:CD630_31240 or cdc:CD196_0374 or cdc:CD196_2927 or cdc:CD196_2731 or cdf:CD630_31150 or cdf:CD630_30950 or pdc:CDIF630_03362 or cdf:CD630_08180 or cdf:CD630_31360

6. Glucokinase, EC 2.7.1.1, 2.7.1.2
   ATP + beta-D-Glucose <-> ADP + H+ + beta-D-Glucose 6-phosphate  (cytosol)
   Genes: bce:BC0441 or myl:C3E77_01360 or pnr:AT302_01195 or cdf:CD630_24590 or upv:EJN92_03410 or mtim:DIR46_18455 or mfla:GO485_10425 or plw:D5F53_09795 or vil:CFK37_10350 or aqt:FN924_15425

7. Glucose-6-Phosphate Isomerase, EC 5.1.3.15, 5.3.1.9
   D-glucose-6-phosphate <-> beta-D-Glucose 6-phosphate  (cytosol)
   Genes: cdf:CD630_32850

8. Glucose-6-Phosphate Isomerase, EC 5.3.1.9
   beta-D-Glucose 6-phosphate <-> D-fructose-6-phosphate  (cytosol)
   Genes: cdf:CD630_32850

9. Protein-N(pai)-phosphohistidine:sugar N(pai)-phosphotransferase, EC 2.7.1.69
   Ursin + Protein N-pros-phosphohistidine <-> Arbutin-6P + Protein histidine  (cytosol)
   Genes: pdc:CDIF630_03341 or cdf:CD630_30270 or cdc:CD196_2357 or cdf:CD630_31030 or sod:Sant_P0089

10. RXN-6182, EC 5.3.1.9
   6-O-phosphonato-alpha-D-glucopyranose <-> 6-O-phosphonato-beta-D-fructofuranose  (cytosol)
   Genes: cdf:CD630_32850

11. 6-phosphofructokinase, EC 2.7.1.11
   ATP + 6-O-phosphonato-beta-D-fructofuranose <-> ADP + H+ + 1,6-di-O-phosphonato-beta-D-fructofuranose  (cytosol)
   Genes: cdf:CD630_31100 or cdf:CD630_33950 or pdc:CDIF630_03359

12. 1,6-Diphosphofructose aldolase, EC 4.1.2.13
   1,6-di-O-phosphonato-beta-D-fructofuranose <-> Glycerone-phosphate + Glyceraldehyde3-phosphate  (cytosol)
   Genes: cdf:CD630_31350 or cdc:CD196_0388

13. Triosephosphate Isomerase, EC 5.3.1.1
   Glyceraldehyde3-phosphate <-> Glycerone-phosphate  (cytosol)
   Genes: cdf:CD630_31720

14. 3-phosphoglyceraldehyde dehydrogenase, EC 1.2.1.12, 1.2.1.59
   NAD + Phosphate + Glyceraldehyde3-phosphate <-> NADH + H+ + 1,3-Bisphospho-D-glycerate  (cytosol)
   Genes: pdc:CDIF630_01964 or cdf:CD630_31740

15. 3-PGK, EC 2.7.2.3
   ATP + 3-Phosphoglycerate <-> 1,3-Bisphospho-D-glycerate + ADP  (cytosol)
   Genes: cdf:CD630_31730 or dsd:GD606_04755

16. D-glyceraldehyde 3-phosphate:NADP+ oxidoreductase, EC 1.2.1.9
   H2O + NADP + Glyceraldehyde3-phosphate <-> NADPH + 2 H+ + 3-Phosphoglycerate  (cytosol)
   Genes: cdc:CD196_0524

17. D-fructose 1,6-diphosphatase, EC 3.1.3.11
   H2O + 1,6-di-O-phosphonato-beta-D-fructofuranose <-> Phosphate + 6-O-phosphonato-beta-D-fructofuranose  (cytosol)
   Genes: cdf:CD630_11910

18. Phosphoglucomutase, EC 5.4.2.2, 5.4.2.5
   Glucose-1-phosphate <-> D-glucose-6-phosphate  (cytosol)
   Genes: cdf:CD630_15770 or salx:SALLE_v1c03860 or cdf:CD630_27800

19. pyruvate synthase, EC 1.2.7.-, 1.2.7.1
   CoA + Pyruvate + 2 Oxidizedferredoxin <-> CO2 + Acetyl-CoA + H+ + 2 Reducedferredoxin  (cytosol)
   Genes: pdc:CDIF630_02431 or pdc:CDIF630_02670 or pdc:CDIF630_02671 or cdf:CD630_01170 or cdf:CD630_21980 or cdf:CD630_26820 or cdf:CD630_01160 or pfu:PF1771

20. DIHYDLIPACETRANS-RXN, EC 2.3.1.12
   Acetyl-CoA + Dihydrolipoamide <-> CoA + S-Acetyldihydrolipoamide  (cytosol)
   Genes: cdf:CD630_00380

21. Acetate--Coa Ligase (Adp-Forming), EC 6.2.1.13
   ATP + CoA + Acetate <-> ADP + Phosphate + Acetyl-CoA  (cytosol)
   Genes: tgg:A3K92_07265

22. ALCOHOL-DEHYDROG-RXN, EC 1.1.1.1, 1.1.1.71
   Ethanol + NAD <-> NADH + H+ + Acetaldehyde  (cytosol)
   Genes: pdc:CDIF630_03250 or pdc:CDIF630_03291 or toc:Toce_0214 or cdf:CD630_03340

23. Aldehyde Dehydrogenase, Putative (Aldh), EC 1.2.1.3, 1.2.1.5
   H2O + NAD + Acetaldehyde <-> NADH + Acetate + 2 H+  (cytosol)
   Genes: cdc:CD196_2070

24. Aldose 1-epimerase, EC 5.1.3.3
   D-Glucose <-> beta-D-Glucose  (cytosol)
   Genes: synp:Syn7502_02178

25. Enzyme N6-(Dihydrolipoyl)Lysine:Nad+ Oxidoreductase; Dihydrolipoyl Dehydrogenase, EC 1.8.1.4
   Dihydrolipoamide-E + NAD <-> Enzyme N6-(lipoyl)lysine + NADH + H+  (cytosol)
   Genes: cdc:CD196_0040 or cdf:CD630_07230

26. 14-3-2-protein, EC 4.2.1.11
   2-Phospho-D-glycerate <-> H2O + Phosphoenolpyruvate  (cytosol)
   Genes: cdf:CD630_31700

27. Gtp:Oxaloacetate Carboxy-Lyase (Adding Gtp;Phosphoenolpyruvate-Forming), EC 4.1.1.32
   Oxaloacetate + GTP <-> CO2 + GDP + Phosphoenolpyruvate  (cytosol)
   Genes: tbz:BK011_03200

28. Itp:Oxaloacetate Carboxy-Lyase (Adding Itp; Phosphoenolpyruvate-Forming), EC 4.1.1.32
   Oxaloacetate + ITP -> CO2 + Phosphoenolpyruvate + IDP  (cytosol)
   Genes: tbz:BK011_03200

Subsystem: Glycolysis / Gluconeogenesis